Path2Models BMID000000140536: Fatty acid degradation
Organism: Rickettsia prowazekii str. Dachau
19 reactions and 3 genes.
The model assigns no subsystems; reactions are grouped by the KEGG pathway of their KEGG reaction, so a group may be only a fragment of its pathway. Arrows are two-way because the pipeline did not curate directions.

- H(+) + NADH(2-) + acetoacetyl-CoA(4-) <=> (S)-3-hydroxybutanoyl-CoA(4-) + NAD(+) in the intracellular. (S)-3-Hydroxybutanoyl-CoA:NAD+ oxidoreductase (EC 1.1.1.157, 1.1.1.211, 1.1.1.35), encoded by MA3_02710. KEGG R01975.
- H2O + crotonoyl-CoA(4-) <=> (S)-3-hydroxybutanoyl-CoA(4-) in the intracellular. (S)-3-Hydroxybutanoyl-CoA hydro-lyase (EC 4.2.1.-, 4.2.1.116, 4.2.1.17, 4.2.1.55), encoded by MA3_02710. KEGG R03026.
- (R)-3-hydroxybutanoyl-CoA(4-) <=> (S)-3-hydroxybutanoyl-CoA(4-) in the intracellular. (S)-3-Hydroxybutanoyl-CoA 3-epimerase (EC 5.1.2.3), encoded by MA3_02710. KEGG R03276.
- H(+) + NADH(2-) + 3-oxohexanoyl-CoA <=> (S)-3-hydroxyhexanoyl-CoA + NAD(+) in the intracellular. (S)-hydroxyhexanoyl-CoA:NAD+ oxidoreductase (EC 1.1.1.211, 1.1.1.35), encoded by MA3_02710. KEGG R04748.
- H2O + trans-hex-2-enoyl-CoA <=> (S)-3-hydroxyhexanoyl-CoA in the intracellular. (S)-Hydroxyhexanoyl-CoA hydro-lyase (EC 4.2.1.-, 4.2.1.17, 4.2.1.74), encoded by MA3_02710. KEGG R04749.
- H(+) + NADH(2-) + 3-oxooctanoyl-CoA <=> (S)-3-hydroxyoctanoyl-CoA + NAD(+) in the intracellular. (S)-hydroxyoctanoyl-CoA:NAD+ oxidoreductase (EC 1.1.1.211, 1.1.1.35), encoded by MA3_02710. KEGG R04745.
- H2O + trans-oct-2-enoyl-CoA <=> (S)-3-hydroxyoctanoyl-CoA in the intracellular. (S)-Hydroxyoctanoyl-CoA hydro-lyase (EC 4.2.1.17, 4.2.1.74), encoded by MA3_02710. KEGG R04746.
- H(+) + NADH(2-) + 3-oxodecanoyl-CoA <=> (S)-3-hydroxydecanoyl-CoA + NAD(+) in the intracellular. (S)-hydroxydecanoyl-CoA:NAD+ oxidoreductase (EC 1.1.1.211, 1.1.1.35), encoded by MA3_02710. KEGG R04743.
- H2O + trans-dec-2-enoyl-CoA <=> (S)-3-hydroxydecanoyl-CoA in the intracellular. (S)-Hydroxydecanoyl-CoA hydro-lyase (EC 4.2.1.17, 4.2.1.74), encoded by MA3_02710. KEGG R04744.
- H(+) + NADH(2-) + 3-oxolauroyl-CoA <=> (S)-3-hydroxylauroyl-CoA + NAD(+) in the intracellular. (S)-3-hydroxydodecanoyl-CoA:NAD+ oxidoreductase (EC 1.1.1.211, 1.1.1.35), encoded by MA3_02710. KEGG R04741.
- H2O + trans-dodec-2-enoyl-CoA(4-) <=> (S)-3-hydroxylauroyl-CoA in the intracellular. (S)-3-Hydroxydodecanoyl-CoA hydro-lyase (EC 4.2.1.17, 4.2.1.74), encoded by MA3_02710. KEGG R04170.
- H(+) + NADH(2-) + 3-oxotetradecanoyl-CoA <=> (S)-3-hydroxytetradecanoyl-CoA + NAD(+) in the intracellular. (S)-3-Hydroxytetradecanoyl-CoA:NAD+ oxidoreductase (EC 1.1.1.211, 1.1.1.35), encoded by MA3_02710. KEGG R04739.
- H2O + trans-tetradec-2-enoyl-CoA <=> (S)-3-hydroxytetradecanoyl-CoA in the intracellular. (S)-3-Hydroxytetradecanoyl-CoA hydro-lyase (EC 4.2.1.17, 4.2.1.74), encoded by MA3_02710. KEGG R04740.
- H(+) + NADH(2-) + 3-oxopalmitoyl-CoA(4-) <=> NAD(+) + (S)-3-hydroxypalmitoyl-CoA in the intracellular. (S)-3-Hydroxyhexadecanoyl-CoA:NAD+ oxidoreductase (EC 1.1.1.211, 1.1.1.35), encoded by MA3_02710. KEGG R04737.
- H2O + (E)-hexadec-2-enoyl-CoA <=> (S)-3-hydroxypalmitoyl-CoA in the intracellular. (S)-3-Hydroxyhexadecanoyl-CoA hydro-lyase (EC 4.2.1.17, 4.2.1.74), encoded by MA3_02710. KEGG R04738.
- ATP + oleate + holo-[acyl-carrier protein] <=> diphosphate(3-) + AMP + acyl-[acyl-carrier protein] in the intracellular. Long-chain-fatty-acid:[acyl-carrier-protein] ligase (AMP-forming) (EC 6.2.1.20), encoded by MA3_03020. KEGG R01406.
- trans,cis-Lauro-2,6-dienoyl-CoA <=> cis,cis-3,6-Dodecadienoyl-CoA in the intracellular. cis,cis-3,6-Dodecadienoyl-CoA delta3-cis-delta2-trans-isomerase (EC 5.3.3.8), encoded by MA3_02710. KEGG R04756.
- CoA + 3-oxohexanoyl-CoA <=> acetyl-CoA(4-) + butanoyl-CoA in the intracellular. butanoyl-CoA:acetyl-CoA C-butanoyltransferase (EC 2.3.1.155, 2.3.1.16, 2.3.1.9), encoded by MA3_03605. KEGG R01177.
- CoA + acetoacetyl-CoA(4-) <=> 2 acetyl-CoA(4-) in the intracellular. Acetyl-CoA:acetyl-CoA C-acetyltransferase (EC 2.3.1.16, 2.3.1.9), encoded by MA3_03605. KEGG R00238.

Genes: MA3_02710, MA3_03020, MA3_03605